2-Oxocarboxylic acid metabolism - Mycoplasma leachii 99/014/6
KEGG pathway mlh01210
Organism: Mycoplasma leachii 99/014/6 (Prokaryotes > Bacteria > Mycoplasmatota > Mycoplasma)
Projected from a reference pathway through KEGG orthologs, so not all of it need apply to this organism.
Class: Pathway map

Reactions
2-Oxoglutarate => Succinyl-CoA. 2-Oxoglutarate + CoA + NAD+ <=> Succinyl-CoA + CO2 + NADH + H+ (R08549, EC 1.2.1.105). Catalysed by dihydrolipoyl dehydrogenase: MLEA_002430, pdhD (MLEA_004810).
2-Oxoadipate => Glutaryl-CoA. 2-Oxoadipate + CoA + NAD+ <=> Glutaryl-CoA + CO2 + NADH + H+ (R01933, EC 1.2.1.-). Catalysed by dihydrolipoyl dehydrogenase: MLEA_002430, pdhD.
Pyruvate => Acetyl-CoA. Pyruvate + CoA + NAD+ <=> Acetyl-CoA + CO2 + NADH + H+ (R00209, EC 1.2.1.104). Catalysed by pyruvate dehydrogenase E1 component subunit alpha: pdhA (MLEA_004780); pyruvate dehydrogenase E1 component subunit beta: pdhB (MLEA_004790); dihydrolipoyl dehydrogenase: MLEA_002430, pdhD; pyruvate dehydrogenase E2 component (dihydrolipoyllysine-residue acetyltransferase): pdhC (MLEA_004800).
3-Methyl-2-oxobutanoic acid => 2-Methylpropanoyl-CoA. 3-Methyl-2-oxobutanoic acid + CoA + NAD+ <=> 2-Methylpropanoyl-CoA + CO2 + NADH + H+ (R01210, EC 1.2.1.25). Catalysed by dihydrolipoyl dehydrogenase: MLEA_002430, pdhD.
(S)-3-Methyl-2-oxopentanoic acid => (S)-2-Methylbutanoyl-CoA. (S)-3-Methyl-2-oxopentanoic acid + CoA + NAD+ <=> (S)-2-Methylbutanoyl-CoA + CO2 + NADH + H+ (R03171, EC 1.2.1.25). Catalysed by dihydrolipoyl dehydrogenase: MLEA_002430, pdhD.
4-Methyl-2-oxopentanoate => 3-Methylbutanoyl-CoA. 4-Methyl-2-oxopentanoate + CoA + NAD+ <=> 3-Methylbutanoyl-CoA + CO2 + NADH + H+ (R01651, EC 1.2.1.25). Catalysed by dihydrolipoyl dehydrogenase: MLEA_002430, pdhD.

Modules complete in this genome
Pyruvate oxidation, pyruvate => acetyl-CoA (M00307)
